A KEGG organism pathway
Organism: Brucella ceti TE28753-12 (Prokaryotes > Bacteria > Alphaproteobacteria > Brucella)
Derived from the reference map by orthology, which does not show that the pathway is active here.
Only part of this genome's gene assignments is listed here. (part 1 of 2)

Reaction sequence 1 (genes listed for only part of it):
1) GTP => Formamidopyrimidine nucleoside triphosphate. GTP + H2O <=> Formamidopyrimidine nucleoside triphosphate (R00428, EC 3.5.4.16). Catalysed by GTP cyclohydrolase IA: V568_101016.
2) Formamidopyrimidine nucleoside triphosphate => 2,5-Diaminopyrimidine nucleoside triphosphate. Formamidopyrimidine nucleoside triphosphate + H2O <=> 2,5-Diaminopyrimidine nucleoside triphosphate + Formate (R05046, EC 3.5.4.16). Catalysed by GTP cyclohydrolase IA: V568_101016.
3) 2,5-Diaminopyrimidine nucleoside triphosphate <=> 2,5-Diamino-6-(5'-triphosphoryl-3',4'-trihydroxy-2'-oxopentyl)-amino-4-oxopyrimidine (R05048, EC 3.5.4.16). Catalysed by GTP cyclohydrolase IA: V568_101016.
4) 2,5-Diamino-6-(5'-triphosphoryl-3',4'-trihydroxy-2'-oxopentyl)-amino-4-oxopyrimidine => 7,8-Dihydroneopterin 3'-triphosphate. 7,8-Dihydroneopterin 3'-triphosphate + H2O <=> 2,5-Diamino-6-(5'-triphosphoryl-3',4'-trihydroxy-2'-oxopentyl)-amino-4-oxopyrimidine (R04639, EC 3.5.4.16). Catalysed by GTP cyclohydrolase IA: V568_101016.
5) 7,8-Dihydroneopterin 3'-triphosphate => Dihydroneopterin phosphate. Reaction R04638.
6) Dihydroneopterin phosphate => 7,8-Dihydroneopterin. Reaction R04621.
  Alternative to steps 5-6: 7,8-Dihydroneopterin 3'-triphosphate => 7,8-Dihydroneopterin. 7,8-Dihydroneopterin 3'-triphosphate + 3 H2O <=> 7,8-Dihydroneopterin + 3 Orthophosphate (R04620, EC 3.1.3.1). Catalysed by alkaline phosphatase: V568_100880.
7) 7,8-Dihydroneopterin => 6-(Hydroxymethyl)-7,8-dihydropterin. 7,8-Dihydroneopterin <=> Glycolaldehyde + 6-(Hydroxymethyl)-7,8-dihydropterin (R03504, EC 4.1.2.25). Catalysed by 7,8-dihydroneopterin aldolase/epimerase/oxygenase: V568_101071.
8) 6-(Hydroxymethyl)-7,8-dihydropterin => 6-Hydroxymethyl-7,8-dihydropterin diphosphate. ATP + 6-(Hydroxymethyl)-7,8-dihydropterin <=> AMP + 6-Hydroxymethyl-7,8-dihydropterin diphosphate (R03503, EC 2.7.6.3). Catalysed by 2-amino-4-hydroxy-6-hydroxymethyldihydropteridine diphosphokinase: V568_101070.
9) From the product of step 7: 6-(Hydroxymethyl)-7,8-dihydropterin => Dihydropteroate. 6-(Hydroxymethyl)-7,8-dihydropterin + 4-Aminobenzoate <=> Dihydropteroate + H2O (R03066, EC 2.5.1.15). Catalysed by dihydropteroate synthase: V568_101072.
10) From the product of step 8: 6-Hydroxymethyl-7,8-dihydropterin diphosphate => Dihydropteroate. 6-Hydroxymethyl-7,8-dihydropterin diphosphate + 4-Aminobenzoate <=> Diphosphate + Dihydropteroate (R03067, EC 2.5.1.15). Catalysed by dihydropteroate synthase: V568_101072.
11) Dihydropteroate => Dihydrofolate. ATP + Dihydropteroate + L-Glutamate <=> ADP + Orthophosphate + Dihydrofolate (R02237, EC 6.3.2.12, 6.3.2.17). Catalysed by dihydrofolate synthase / folylpolyglutamate synthase: V568_102296.
12) Dihydrofolate <=> Tetrahydrofolate. Tetrahydrofolate + NAD+ <=> Dihydrofolate + NADH + H+ (R00936, EC 1.5.1.3). Catalysed by dihydrofolate reductase: V568_100671. Alternatively: Tetrahydrofolate + NADP+ <=> Dihydrofolate + NADPH + H+ (R00939, EC 1.5.1.3). Catalysed by dihydrofolate reductase: V568_100671.

Reaction sequence 2:
1) Pantothenate => D-4'-Phosphopantothenate. ATP + Pantothenate <=> ADP + D-4'-Phosphopantothenate (R03018, EC 2.7.1.33). Catalysed by type I pantothenate kinase: V568_102316.
2) D-4'-Phosphopantothenate => (R)-4'-Phosphopantothenoyl-L-cysteine. CTP + D-4'-Phosphopantothenate + L-Cysteine <=> CMP + Diphosphate + (R)-4'-Phosphopantothenoyl-L-cysteine (R04231, EC 6.3.2.5). Catalysed by phosphopantothenoylcysteine decarboxylase / phosphopantothenate---cysteine ligase: V568_200259.
3) (R)-4'-Phosphopantothenoyl-L-cysteine => Pantetheine 4'-phosphate. (R)-4'-Phosphopantothenoyl-L-cysteine <=> Pantetheine 4'-phosphate + CO2 (R03269, EC 4.1.1.36). Catalysed by phosphopantothenoylcysteine decarboxylase / phosphopantothenate---cysteine ligase: V568_200259.
4) Pantetheine 4'-phosphate => Dephospho-CoA. ATP + Pantetheine 4'-phosphate <=> Diphosphate + Dephospho-CoA (R03035, EC 2.7.7.3). Catalysed by pantetheine-phosphate adenylyltransferase: V568_100990.
5) Dephospho-CoA => CoA. ATP + Dephospho-CoA <=> ADP + CoA (R00130, EC 2.7.1.24). Catalysed by dephospho-CoA kinase: V568_102336.

Reaction sequence 3:
1) Pimeloyl-[acyl-carrier protein] => 8-Amino-7-oxononanoate. Pimeloyl-[acyl-carrier protein] + L-Alanine <=> 8-Amino-7-oxononanoate + Acyl-carrier protein + CO2 (R10124, EC 2.3.1.47). Catalysed by 8-amino-7-oxononanoate synthase: V568_200868.
2) New starting compound: Pimeloyl-CoA => 8-Amino-7-oxononanoate. Pimeloyl-CoA + L-Alanine <=> 8-Amino-7-oxononanoate + CoA + CO2 (R03210, EC 2.3.1.47). Catalysed by 8-amino-7-oxononanoate synthase: V568_200868.
3) 8-Amino-7-oxononanoate => 7,8-Diaminononanoate. S-Adenosyl-L-methionine + 8-Amino-7-oxononanoate <=> S-Adenosyl-4-methylthio-2-oxobutanoate + 7,8-Diaminononanoate (R03231, EC 2.6.1.62). Catalysed by adenosylmethionine---8-amino-7-oxononanoate aminotransferase: V568_200870.
4) 7,8-Diaminononanoate => Dethiobiotin. ATP + 7,8-Diaminononanoate + CO2 <=> ADP + Orthophosphate + Dethiobiotin (R03182, EC 6.3.3.3). Catalysed by dethiobiotin synthetase: V568_200869.
5) Dethiobiotin => Biotin. Dethiobiotin + Sulfur donor + 2 S-Adenosyl-L-methionine + 2 e- + 2 H+ <=> Biotin + 2 L-Methionine + 2 5'-Deoxyadenosine (R01078, EC 2.8.1.6). Catalysed by biotin synthase: V568_200867.

Reaction sequence 4:
1) IMP => N6-(1,2-Dicarboxyethyl)-AMP. GTP + IMP + L-Aspartate <=> GDP + Orthophosphate + N6-(1,2-Dicarboxyethyl)-AMP (R01135, EC 6.3.4.4). Catalysed by adenylosuccinate synthase: purA (V568_100378).
2) N6-(1,2-Dicarboxyethyl)-AMP => AMP. N6-(1,2-Dicarboxyethyl)-AMP <=> Fumarate + AMP (R01083, EC 4.3.2.2). Catalysed by adenylosuccinate lyase: V568_101264.
3) AMP => ADP. ATP + AMP <=> 2 ADP (R00127, EC 2.7.4.3). Catalysed by adenylate kinase: V568_100869, V568_101400.
4) ADP => ATP. ATP + NDP <=> ADP + Nucleoside triphosphate (R00331, EC 2.7.4.6). Catalysed by nucleoside-diphosphate kinase: ndk (V568_101435).

Reaction sequence 5:
1) Octanoyl-[acp] => [Lipoyl-carrier protein E2]-N6-octanoyl-L-lysine. Octanoyl-[acp] + Lipoyl-carrier protein E2 <=> [Lipoyl-carrier protein E2]-N6-octanoyl-L-lysine + Acyl-carrier protein (R12427, EC 2.3.1.181). Catalysed by lipoyl(octanoyl) transferase: V568_200756.
2) [Lipoyl-carrier protein E2]-N6-octanoyl-L-lysine => Enzyme N6-(dihydrolipoyl)lysine. [Lipoyl-carrier protein E2]-N6-octanoyl-L-lysine + [Fe-S] cluster scaffold protein carrying a [4Fe-4S]2+ cluster + 2 S-Adenosyl-L-methionine + 2 Reduced [2Fe-2S] ferredoxin + 8 H+ <=> Enzyme N6-(dihydrolipoyl)lysine + [Fe-S] cluster scaffold protein + 2 Hydrogen sulfide + 4 Fe2+ + 2 L-Methionine + 2 5'-Deoxyadenosine + 2 Oxidized [2Fe-2S] ferredoxin (R12423, EC 2.8.1.8). Catalysed by lipoyl synthase: V568_100958.
3) From the substrate of step 1: Octanoyl-[acp] => [Glycine cleavage system H]-N6-octanoyl-L-lysine. Octanoyl-[acp] + Glycine cleavage system H <=> [Glycine cleavage system H]-N6-octanoyl-L-lysine + Acyl-carrier protein (R12428, EC 2.3.1.181). Catalysed by lipoyl(octanoyl) transferase: V568_200756.
4) [Glycine cleavage system H]-N6-octanoyl-L-lysine => Dihydrolipoylprotein. [Glycine cleavage system H]-N6-octanoyl-L-lysine + [Fe-S] cluster scaffold protein carrying a [4Fe-4S]2+ cluster + 2 S-Adenosyl-L-methionine + 2 Reduced [2Fe-2S] ferredoxin + 8 H+ <=> Dihydrolipoylprotein + [Fe-S] cluster scaffold protein + 2 Hydrogen sulfide + 4 Fe2+ + 2 L-Methionine + 2 5'-Deoxyadenosine + 2 Oxidized [2Fe-2S] ferredoxin (R12424, EC 2.8.1.8). Catalysed by lipoyl synthase: V568_100958.

Reaction sequence 6:
1) L-Glutamate => gamma-L-Glutamyl-L-cysteine. ATP + L-Glutamate + L-Cysteine <=> ADP + Orthophosphate + gamma-L-Glutamyl-L-cysteine (R00894, EC 6.3.2.2). Catalysed by glutamate---cysteine ligase: V568_200595.
2) gamma-L-Glutamyl-L-cysteine => Glutathione. ATP + gamma-L-Glutamyl-L-cysteine + Glycine <=> ADP + Orthophosphate + Glutathione (R00497, EC 6.3.2.3). Catalysed by glutathione synthase: V568_102267.

Reaction sequence 7 (genes listed for only part of it):
1) Uroporphyrinogen III => Precorrin 2. 2 S-Adenosyl-L-methionine + Uroporphyrinogen III <=> 2 S-Adenosyl-L-homocysteine + Precorrin 2 (R03194, EC 2.1.1.107). Catalysed by uroporphyrin-III C-methyltransferase / precorrin-2 dehydrogenase / sirohydrochlorin ferrochelatase: V568_102015; uroporphyrin-III C-methyltransferase: V568_100774.
2) Precorrin 2 => Sirohydrochlorin. Precorrin 2 + NAD+ <=> Sirohydrochlorin + NADH + H+ (R03947, EC 1.3.1.76). Catalysed by uroporphyrin-III C-methyltransferase / precorrin-2 dehydrogenase / sirohydrochlorin ferrochelatase: V568_102015.
3) Sirohydrochlorin => Cobalt-sirohydrochlorin. Reaction R05807.
4) Cobalt-sirohydrochlorin => Cobalt-factor III. Cobalt-sirohydrochlorin + S-Adenosyl-L-methionine <=> Cobalt-factor III + S-Adenosyl-L-homocysteine (R05808, EC 2.1.1.151). Catalysed by precorrin-2/cobalt-factor-2 C20-methyltransferase: V568_100784.
5) Cobalt-factor III => Cobalt-precorrin 4. Reaction R11580.
6) Cobalt-precorrin 4 => Cobalt-precorrin 5A. Cobalt-precorrin 4 + S-Adenosyl-L-methionine <=> Cobalt-precorrin 5A + S-Adenosyl-L-homocysteine (R05810, EC 2.1.1.271). Catalysed by precorrin-4/cobalt-precorrin-4 C11-methyltransferase: V568_100771.
7) Cobalt-precorrin 5A => Cobalt-precorrin 5B. Reaction R07772.
8) Cobalt-precorrin 5B => Cobalt-precorrin 6. Cobalt-precorrin 5B + S-Adenosyl-L-methionine <=> Cobalt-precorrin 6 + S-Adenosyl-L-homocysteine (R07773, EC 2.1.1.195). Catalysed by cobalt-precorrin-5B (C1)-methyltransferase: cbiD (V568_100773).
9) Cobalt-precorrin 6 => Cobalt-dihydro-precorrin 6. Cobalt-precorrin 6 + NADH + H+ <=> Cobalt-dihydro-precorrin 6 + NAD+ (R05812, EC 1.3.1.106). Catalysed by precorrin-6A/cobalt-precorrin-6A reductase: V568_100772.
10) Cobalt-dihydro-precorrin 6 => Cobalt-precorrin 7. Cobalt-dihydro-precorrin 6 + S-Adenosyl-L-methionine <=> Cobalt-precorrin 7 + S-Adenosyl-L-homocysteine + CO2 (R07774, EC 2.1.1.196). Catalysed by precorrin-6B C5,15-methyltransferase / cobalt-precorrin-6B C5,C15-methyltransferase: V568_100788.
11) Cobalt-precorrin 7 => Cobalt-precorrin 8. Cobalt-precorrin 7 + S-Adenosyl-L-methionine <=> Cobalt-precorrin 8 + S-Adenosyl-L-homocysteine (R07775, EC 2.1.1.289). Catalysed by precorrin-6B C5,15-methyltransferase / cobalt-precorrin-6B C5,C15-methyltransferase: V568_100788.
12) Cobalt-precorrin 8 <=> Cobyrinate (R05814, EC 5.4.99.60). Catalysed by precorrin-8X/cobalt-precorrin-8 methylmutase: V568_100785.
13) Cobyrinate => Cob(II)yrinate a,c diamide. Cobyrinate + 2 L-Glutamine + 2 ATP + 2 H2O <=> Cob(II)yrinate a,c diamide + 2 L-Glutamate + 2 ADP + 2 Orthophosphate (R05815, EC 6.3.5.11). Catalysed by cobyrinic acid a,c-diamide synthase: V568_100775.

Reaction sequence 8 (genes listed for only part of it):
1) L-Glutamate => L-Glutamyl-tRNA(Glu). tRNA(Glu) + L-Glutamate + ATP <=> L-Glutamyl-tRNA(Glu) + Diphosphate + AMP (R05578, EC 6.1.1.17). Catalysed by glutamyl-tRNA synthetase: gltX_1 (V568_100932), gltX_2 (V568_101085).
2) L-Glutamyl-tRNA(Glu) => (S)-4-Amino-5-oxopentanoate. Reaction R04109.
3) (S)-4-Amino-5-oxopentanoate => 5-Aminolevulinate. 5-Aminolevulinate <=> (S)-4-Amino-5-oxopentanoate (R02272, EC 5.4.3.8). Catalysed by glutamate-1-semialdehyde 2,1-aminomutase: V568_200933.
4) 5-Aminolevulinate => Porphobilinogen. 2 5-Aminolevulinate <=> Porphobilinogen + 2 H2O (R00036, EC 4.2.1.24). Catalysed by porphobilinogen synthase: V568_101364.
5) Porphobilinogen => Hydroxymethylbilane. 4 Porphobilinogen + H2O <=> Hydroxymethylbilane + 4 Ammonia (R00084, EC 2.5.1.61). Catalysed by hydroxymethylbilane synthase: hemC (V568_100182).
6) Hydroxymethylbilane => Uroporphyrinogen III. Hydroxymethylbilane <=> Uroporphyrinogen III + H2O (R03165, EC 4.2.1.75). Catalysed by uroporphyrinogen-III synthase: V568_100183.
7) Uroporphyrinogen III => Coproporphyrinogen III. Uroporphyrinogen III <=> Coproporphyrinogen III + 4 CO2 (R03197, EC 4.1.1.37). Catalysed by uroporphyrinogen decarboxylase: V568_100001.
8) Coproporphyrinogen III => Protoporphyrinogen IX. Coproporphyrinogen III + Oxygen <=> Protoporphyrinogen IX + 2 CO2 + 2 H2O (R03220, EC 1.3.3.3). Catalysed by coproporphyrinogen III oxidase: V568_100515. Alternatively: Coproporphyrinogen III + 2 S-Adenosyl-L-methionine <=> Protoporphyrinogen IX + 2 CO2 + 2 L-Methionine + 2 5'-Deoxyadenosine (R06895, EC 1.3.98.3). Catalysed by oxygen-independent coproporphyrinogen III oxidase: V568_200108.
9) Protoporphyrinogen IX => Protoporphyrin. Protoporphyrinogen IX + 3 Acceptor <=> Protoporphyrin + 3 Reduced acceptor (R12605, EC 1.3.99.-). Catalysed by protoporphyrinogen IX oxidase: V568_100002.
10) Protoporphyrin => Heme. Reaction R00310.

Reaction sequence 9 (genes listed for only part of it):
1) GTP => 2,5-Diamino-6-(5-phospho-D-ribosylamino)pyrimidin-4(3H)-one. GTP + 4 H2O <=> Formate + 2,5-Diamino-6-(5-phospho-D-ribosylamino)pyrimidin-4(3H)-one + 2 Orthophosphate (R00425, EC 3.5.4.25). Catalysed by 3,4-dihydroxy 2-butanone 4-phosphate synthase / GTP cyclohydrolase II: V568_101716.
2) 2,5-Diamino-6-(5-phospho-D-ribosylamino)pyrimidin-4(3H)-one => 5-Amino-6-(5'-phosphoribosylamino)uracil. 2,5-Diamino-6-(5-phospho-D-ribosylamino)pyrimidin-4(3H)-one + H2O <=> 5-Amino-6-(5'-phosphoribosylamino)uracil + Ammonia (R03459, EC 3.5.4.26). Catalysed by diaminohydroxyphosphoribosylaminopyrimidine deaminase / 5-amino-6-(5-phosphoribosylamino)uracil reductase: V568_101357.
3) 5-Amino-6-(5'-phosphoribosylamino)uracil => 5-Amino-6-(5'-phospho-D-ribitylamino)uracil. 5-Amino-6-(5'-phospho-D-ribitylamino)uracil + NADP+ <=> 5-Amino-6-(5'-phosphoribosylamino)uracil + NADPH + H+ (R03458, EC 1.1.1.193). Catalysed by diaminohydroxyphosphoribosylaminopyrimidine deaminase / 5-amino-6-(5-phosphoribosylamino)uracil reductase: V568_101357.
4) 5-Amino-6-(5'-phospho-D-ribitylamino)uracil => 5-Amino-6-(1-D-ribitylamino)uracil. Reaction R07280.
5) New starting compound: D-Ribulose 5-phosphate => L-3,4-Dihydroxybutan-2-one 4-phosphate. D-Ribulose 5-phosphate <=> L-3,4-Dihydroxybutan-2-one 4-phosphate + Formate (R07281, EC 4.1.99.12). Catalysed by 3,4-dihydroxy 2-butanone 4-phosphate synthase / GTP cyclohydrolase II: V568_101716.
6) 5-Amino-6-(1-D-ribitylamino)uracil + L-3,4-Dihydroxybutan-2-one 4-phosphate => 6,7-Dimethyl-8-(D-ribityl)lumazine. 5-Amino-6-(1-D-ribitylamino)uracil + L-3,4-Dihydroxybutan-2-one 4-phosphate <=> 6,7-Dimethyl-8-(D-ribityl)lumazine + 2 H2O + Orthophosphate (R04457, EC 2.5.1.78). Catalysed by 6,7-dimethyl-8-ribityllumazine synthase: V568_101355, V568_200656.
7) 6,7-Dimethyl-8-(D-ribityl)lumazine => Riboflavin. 2 6,7-Dimethyl-8-(D-ribityl)lumazine <=> Riboflavin + 5-Amino-6-(1-D-ribitylamino)uracil (R00066, EC 2.5.1.9). Catalysed by riboflavin synthase: V568_101356.
8) Riboflavin => FMN. ATP + Riboflavin <=> ADP + FMN (R00549, EC 2.7.1.26). Catalysed by riboflavin kinase / FMN adenylyltransferase: V568_201175.
9) FMN => FAD. ATP + FMN <=> Diphosphate + FAD (R00161, EC 2.7.7.2). Catalysed by riboflavin kinase / FMN adenylyltransferase: V568_201175.

Reaction sequence 10 (genes listed for only part of it):
1) Cob(II)yrinate a,c diamide => Adenosyl cobyrinate a,c diamide. 2 ATP + 2 Cob(II)yrinate a,c diamide + [Reduced NADPH---hemoprotein reductase] <=> 2 Triphosphate + 2 Adenosyl cobyrinate a,c diamide + [Oxidized NADPH---hemoprotein reductase] (R12184, EC 2.5.1.17). Catalysed by cob(I)alamin adenosyltransferase: V568_100097; cob(I)alamin adenosyltransferase: V568_100766.
2) Adenosyl cobyrinate a,c diamide => Adenosyl cobyrinate hexaamide. Reaction R05225.
3) Adenosyl cobyrinate hexaamide => Adenosyl cobinamide. ATP + Adenosyl cobyrinate hexaamide + (R)-1-Aminopropan-2-ol <=> ADP + Orthophosphate + Adenosyl cobinamide (R07302, EC 6.3.1.10). Catalysed by cobalamin biosynthesis protein CobC: V568_100776; adenosylcobinamide-phosphate synthase: cobD_1 (V568_100777).
4) Adenosyl cobinamide => Adenosyl cobinamide phosphate. Adenosyl cobinamide + ATP <=> Adenosyl cobinamide phosphate + ADP (R05221, EC 2.7.1.156). Catalysed by adenosylcobinamide kinase / adenosylcobinamide-phosphate guanylyltransferase: V568_100760. Alternatively: Adenosyl cobinamide + GTP <=> Adenosyl cobinamide phosphate + GDP (R06558, EC 2.7.1.156). Catalysed by adenosylcobinamide kinase / adenosylcobinamide-phosphate guanylyltransferase: V568_100760.
  Alternative to steps 3-4: Adenosyl cobyrinate hexaamide => Adenosyl cobinamide phosphate. Adenosyl cobyrinate hexaamide + D-1-Aminopropan-2-ol O-phosphate + ATP <=> Adenosyl cobinamide phosphate + ADP + Orthophosphate (R06529, EC 6.3.1.10). Catalysed by cobalamin biosynthesis protein CobC: V568_100776; adenosylcobinamide-phosphate synthase: cobD_1.
5) Adenosyl cobinamide phosphate => Adenosine-GDP-cobinamide. Adenosyl cobinamide phosphate + GTP <=> Adenosine-GDP-cobinamide + Diphosphate (R05222, EC 2.7.7.62). Catalysed by adenosylcobinamide kinase / adenosylcobinamide-phosphate guanylyltransferase: V568_100760.
6) New starting compound: Dimethylbenzimidazole => N1-(5-Phospho-alpha-D-ribosyl)-5,6-dimethylbenzimidazole. Nicotinate D-ribonucleotide + Dimethylbenzimidazole <=> Nicotinate + N1-(5-Phospho-alpha-D-ribosyl)-5,6-dimethylbenzimidazole + H+ (R04148, EC 2.4.2.21). Catalysed by nicotinate-nucleotide--dimethylbenzimidazole phosphoribosyltransferase: cobT (V568_101247).
7) N1-(5-Phospho-alpha-D-ribosyl)-5,6-dimethylbenzimidazole => alpha-Ribazole. Reaction R04594.
8) Adenosine-GDP-cobinamide + alpha-Ribazole => Cobamide coenzyme. Cobamide coenzyme + GMP <=> Adenosine-GDP-cobinamide + alpha-Ribazole (R05223, EC 2.7.8.26). Catalysed by adenosylcobinamide-GDP ribazoletransferase: V568_101248.

Reaction sequence 11 (genes listed for only part of it):
1) Malonyl-[acyl-carrier protein] => Malonyl-[acp] methyl ester. Reaction R09543.
2) Malonyl-[acp] methyl ester => 3-Ketoglutaryl-[acp] methyl ester. Malonyl-[acp] methyl ester + Malonyl-[acyl-carrier protein] <=> 3-Ketoglutaryl-[acp] methyl ester + CO2 + Acyl-carrier protein (R10115, EC 2.3.1.179, 2.3.1.41). Catalysed by 3-oxoacyl-[acyl-carrier-protein] synthase I: V568_102228; 3-oxoacyl-[acyl-carrier-protein] synthase II: V568_101259, V568_101260, V568_101683.
3) 3-Ketoglutaryl-[acp] methyl ester => 3-Hydroxyglutaryl-[acp] methyl ester. 3-Ketoglutaryl-[acp] methyl ester + NADPH + H+ <=> 3-Hydroxyglutaryl-[acp] methyl ester + NADP+ (R10116, EC 1.1.1.100). Catalysed by 3-oxoacyl-[acyl-carrier protein] reductase: V568_101685, V568_200069, fabG (V568_200313), V568_200580, V568_200977.
4) 3-Hydroxyglutaryl-[acp] methyl ester => Enoylglutaryl-[acp] methyl ester. 3-Hydroxyglutaryl-[acp] methyl ester <=> Enoylglutaryl-[acp] methyl ester + H2O (R10117, EC 4.2.1.59). Catalysed by 3-hydroxyacyl-[acyl-carrier-protein] dehydratase: fabZ (V568_100927).
5) Enoylglutaryl-[acp] methyl ester => Glutaryl-[acp] methyl ester. Enoylglutaryl-[acp] methyl ester + NADPH + H+ <=> Glutaryl-[acp] methyl ester + NADP+ (R10118, EC 1.3.1.10). Catalysed by enoyl-[acyl-carrier protein] reductase I: V568_101724, V568_102229.
6) Glutaryl-[acp] methyl ester => 3-Ketopimeloyl-[acp] methyl ester. Glutaryl-[acp] methyl ester + Malonyl-[acyl-carrier protein] <=> 3-Ketopimeloyl-[acp] methyl ester + CO2 + Acyl-carrier protein (R10119, EC 2.3.1.179, 2.3.1.41). Catalysed by 3-oxoacyl-[acyl-carrier-protein] synthase I: V568_102228; 3-oxoacyl-[acyl-carrier-protein] synthase II: V568_101259, V568_101260, V568_101683.
7) 3-Ketopimeloyl-[acp] methyl ester => 3-Hydroxypimeloyl-[acp] methyl ester. 3-Ketopimeloyl-[acp] methyl ester + NADPH + H+ <=> 3-Hydroxypimeloyl-[acp] methyl ester + NADP+ (R10120, EC 1.1.1.100). Catalysed by 3-oxoacyl-[acyl-carrier protein] reductase: V568_101685, V568_200069, fabG, V568_200580, V568_200977.
8) 3-Hydroxypimeloyl-[acp] methyl ester => Enoylpimeloyl-[acp] methyl ester. 3-Hydroxypimeloyl-[acp] methyl ester <=> Enoylpimeloyl-[acp] methyl ester + H2O (R10121, EC 4.2.1.59). Catalysed by 3-hydroxyacyl-[acyl-carrier-protein] dehydratase: fabZ.

The pathway described above: Biosynthesis of cofactors - Brucella ceti TE28753-12
KEGG pathway bcee01240
Class: Pathway map
